Biosynthesis of cofactors - Serratia liquefaciens (part 1 of 2)
KEGG pathway slq01240
Organism: Serratia liquefaciens (Prokaryotes > Bacteria > Enterobacteria > Serratia)
Projected from a reference pathway through KEGG orthologs, so not all of it need apply to this organism.
Only part of this genome's gene assignments is listed here.
Class: Pathway map

## Riboflavin biosynthesis, plants and bacteria, GTP => riboflavin/FMN/FAD (module M00125, complete in this genome)
(1) GTP => 2,5-Diamino-6-(5-phospho-D-ribosylamino)pyrimidin-4(3H)-one. GTP + 4 H2O <=> Formate + 2,5-Diamino-6-(5-phospho-D-ribosylamino)pyrimidin-4(3H)-one + 2 Orthophosphate (R00425, EC 3.5.4.25). Catalysed by GTP cyclohydrolase II: ribA (M495_13245).
(2) 2,5-Diamino-6-(5-phospho-D-ribosylamino)pyrimidin-4(3H)-one => 5-Amino-6-(5'-phosphoribosylamino)uracil. 2,5-Diamino-6-(5-phospho-D-ribosylamino)pyrimidin-4(3H)-one + H2O <=> 5-Amino-6-(5'-phosphoribosylamino)uracil + Ammonia (R03459, EC 3.5.4.26). Catalysed by diaminohydroxyphosphoribosylaminopyrimidine deaminase / 5-amino-6-(5-phosphoribosylamino)uracil reductase: ribD (M495_04585).
(3) 5-Amino-6-(5'-phosphoribosylamino)uracil => 5-Amino-6-(5'-phospho-D-ribitylamino)uracil. 5-Amino-6-(5'-phospho-D-ribitylamino)uracil + NADP+ <=> 5-Amino-6-(5'-phosphoribosylamino)uracil + NADPH + H+ (R03458, EC 1.1.1.193). Catalysed by diaminohydroxyphosphoribosylaminopyrimidine deaminase / 5-amino-6-(5-phosphoribosylamino)uracil reductase: ribD.
(4) 5-Amino-6-(5'-phospho-D-ribitylamino)uracil => 5-Amino-6-(1-D-ribitylamino)uracil. 5-Amino-6-(5'-phospho-D-ribitylamino)uracil + H2O <=> 5-Amino-6-(1-D-ribitylamino)uracil + Orthophosphate (R07280, EC 3.1.3.104). Catalysed by FMN hydrolase / 5-amino-6-(5-phospho-D-ribitylamino)uracil phosphatase: M495_00760.
(5) New starting compound: D-Ribulose 5-phosphate => L-3,4-Dihydroxybutan-2-one 4-phosphate. D-Ribulose 5-phosphate <=> L-3,4-Dihydroxybutan-2-one 4-phosphate + Formate (R07281, EC 4.1.99.12). Catalysed by 3,4-dihydroxy 2-butanone 4-phosphate synthase: ribB (M495_21545).
(6) 5-Amino-6-(1-D-ribitylamino)uracil + L-3,4-Dihydroxybutan-2-one 4-phosphate => 6,7-Dimethyl-8-(D-ribityl)lumazine. 5-Amino-6-(1-D-ribitylamino)uracil + L-3,4-Dihydroxybutan-2-one 4-phosphate <=> 6,7-Dimethyl-8-(D-ribityl)lumazine + 2 H2O + Orthophosphate (R04457, EC 2.5.1.78). Catalysed by 6,7-dimethyl-8-ribityllumazine synthase: ribH (M495_04590).
(7) 6,7-Dimethyl-8-(D-ribityl)lumazine => Riboflavin. 2 6,7-Dimethyl-8-(D-ribityl)lumazine <=> Riboflavin + 5-Amino-6-(1-D-ribitylamino)uracil (R00066, EC 2.5.1.9). Catalysed by riboflavin synthase: M495_10880.
(8) Riboflavin => FMN. ATP + Riboflavin <=> ADP + FMN (R00549, EC 2.7.1.26). Catalysed by riboflavin kinase / FMN adenylyltransferase: M495_02845.
(9) FMN => FAD. ATP + FMN <=> Diphosphate + FAD (R00161, EC 2.7.7.2). Catalysed by riboflavin kinase / FMN adenylyltransferase: M495_02845.

## Menaquinone biosynthesis, chorismate (+ polyprenyl-PP) => menaquinol (module M00116, complete in this genome)
(1) Chorismate <=> Isochorismate (R01717, EC 5.4.4.2). Catalysed by menaquinone-specific isochorismate synthase: M495_16865.
(2) Isochorismate => 2-Succinyl-5-enolpyruvyl-6-hydroxy-3-cyclohexene-1-carboxylate. Isochorismate + 2-Oxoglutarate <=> 2-Succinyl-5-enolpyruvyl-6-hydroxy-3-cyclohexene-1-carboxylate + CO2 (R08165, EC 2.2.1.9). Catalysed by 2-succinyl-5-enolpyruvyl-6-hydroxy-3-cyclohexene-1-carboxylate synthase: M495_16860.
(3) 2-Succinyl-5-enolpyruvyl-6-hydroxy-3-cyclohexene-1-carboxylate => (1R,6R)-6-Hydroxy-2-succinylcyclohexa-2,4-diene-1-carboxylate. 2-Succinyl-5-enolpyruvyl-6-hydroxy-3-cyclohexene-1-carboxylate <=> (1R,6R)-6-Hydroxy-2-succinylcyclohexa-2,4-diene-1-carboxylate + Pyruvate (R08166, EC 4.2.99.20). Catalysed by 2-succinyl-6-hydroxy-2,4-cyclohexadiene-1-carboxylate synthase: M495_16855.
(4) (1R,6R)-6-Hydroxy-2-succinylcyclohexa-2,4-diene-1-carboxylate => 2-Succinylbenzoate. 2-Succinylbenzoate + H2O <=> (1R,6R)-6-Hydroxy-2-succinylcyclohexa-2,4-diene-1-carboxylate (R04031, EC 4.2.1.113). Catalysed by o-succinylbenzoate synthase: M495_16845.
(5) 2-Succinylbenzoate => 2-Succinylbenzoyl-CoA. ATP + 2-Succinylbenzoate + CoA <=> AMP + Diphosphate + 2-Succinylbenzoyl-CoA (R04030, EC 6.2.1.26). Catalysed by o-succinylbenzoate---CoA ligase: M495_16840.
(6) 2-Succinylbenzoyl-CoA => 1,4-Dihydroxy-2-naphthoyl-CoA. 2-Succinylbenzoyl-CoA <=> 1,4-Dihydroxy-2-naphthoyl-CoA + H2O (R07263, EC 4.1.3.36). Catalysed by naphthoate synthase: M495_16850.
(7) 1,4-Dihydroxy-2-naphthoyl-CoA => 1,4-Dihydroxy-2-naphthoate. 1,4-Dihydroxy-2-naphthoyl-CoA + H2O <=> 1,4-Dihydroxy-2-naphthoate + CoA (R07262, EC 3.1.2.28). Catalysed by 1,4-dihydroxy-2-naphthoyl-CoA hydrolase: M495_10800.
(8) 1,4-Dihydroxy-2-naphthoate + all-trans-Polyprenyl diphosphate => Demethylmenaquinol. all-trans-Polyprenyl diphosphate + 1,4-Dihydroxy-2-naphthoate <=> Demethylmenaquinol + Diphosphate + CO2 (R10757, EC 2.5.1.74). Catalysed by 1,4-dihydroxy-2-naphthoate polyprenyltransferase: M495_24055.
(9) Demethylmenaquinol => Menaquinol. Demethylmenaquinol + S-Adenosyl-L-methionine <=> Menaquinol + S-Adenosyl-L-homocysteine (R09736, EC 2.1.1.163). Catalysed by demethylmenaquinone methyltransferase / 2-methoxy-6-polyprenyl-1,4-benzoquinol methylase: ubiE (M495_01100).

## Ubiquinone biosynthesis, prokaryotes, chorismate (+ polyprenyl-PP) => ubiquinol (module M00117, complete in this genome)
(1) Chorismate <=> 4-Hydroxybenzoate. 4-Hydroxybenzoate + Pyruvate <=> Chorismate (R01302, EC 4.1.3.40). Catalysed by chorismate lyase: M495_22480.
(2) 4-Hydroxybenzoate + all-trans-Polyprenyl diphosphate => 4-Hydroxy-3-polyprenylbenzoate. all-trans-Polyprenyl diphosphate + 4-Hydroxybenzoate <=> 4-Hydroxy-3-polyprenylbenzoate + Diphosphate (R05000, EC 2.5.1.39). Catalysed by 4-hydroxybenzoate polyprenyltransferase: ubiA (M495_22475).
(3) 4-Hydroxy-3-polyprenylbenzoate => 2-Polyprenylphenol. 2-Polyprenylphenol + CO2 <=> 4-Hydroxy-3-polyprenylbenzoate (R04985, EC 4.1.1.98). Catalysed by 4-hydroxy-3-polyprenylbenzoate decarboxylase: M495_01150; flavin prenyltransferase: M495_17095.
(4) 2-Polyprenylphenol => 2-Polyprenyl-6-hydroxyphenol. 2-Polyprenylphenol + NADPH + H+ + Oxygen <=> 2-Polyprenyl-6-hydroxyphenol + NADP+ + H2O (R08768, EC 1.14.13.240). Catalysed by 2-polyprenylphenol 6-hydroxylase: M495_20455.
(5) 2-Polyprenyl-6-hydroxyphenol => 2-Polyprenyl-6-methoxyphenol. 2-Polyprenyl-6-hydroxyphenol + S-Adenosyl-L-methionine <=> 2-Polyprenyl-6-methoxyphenol + S-Adenosyl-L-homocysteine (R08769, EC 2.1.1.222). Catalysed by 2-polyprenyl-6-hydroxyphenyl methylase / 3-demethylubiquinone-9 3-methyltransferase: M495_16765.
(6) 2-Polyprenyl-6-methoxyphenol => 2-Methoxy-6-all-trans-polyprenyl-1,4-benzoquinol. 2-Polyprenyl-6-methoxyphenol + Oxygen <=> 2-Methoxy-6-all-trans-polyprenyl-1,4-benzoquinol + H2O (R12658, EC 1.14.13.-). Catalysed by 2-octaprenyl-6-methoxyphenol hydroxylase: M495_20460.
(7) 2-Methoxy-6-all-trans-polyprenyl-1,4-benzoquinol => 5-Methoxy-2-methyl-3-(all-trans-polyprenyl)benzene-1,4-diol. S-Adenosyl-L-methionine + 2-Methoxy-6-all-trans-polyprenyl-1,4-benzoquinol <=> S-Adenosyl-L-homocysteine + 5-Methoxy-2-methyl-3-(all-trans-polyprenyl)benzene-1,4-diol (R09737, EC 2.1.1.201). Catalysed by demethylmenaquinone methyltransferase / 2-methoxy-6-polyprenyl-1,4-benzoquinol methylase: ubiE.
(8) 5-Methoxy-2-methyl-3-(all-trans-polyprenyl)benzene-1,4-diol => 3-Demethylubiquinol. 5-Methoxy-2-methyl-3-(all-trans-polyprenyl)benzene-1,4-diol + Reduced acceptor + Oxygen <=> 3-Demethylubiquinol + Acceptor + H2O (R12067, EC 1.14.99.60). Catalysed by 3-demethoxyubiquinol 3-hydroxylase: ubiF (M495_05460).
(9) 3-Demethylubiquinol => Ubiquinol. S-Adenosyl-L-methionine + 3-Demethylubiquinol <=> S-Adenosyl-L-homocysteine + Ubiquinol (R12657, EC 2.1.1.64). Catalysed by 2-polyprenyl-6-hydroxyphenyl methylase / 3-demethylubiquinone-9 3-methyltransferase: M495_16765.

## Tetrahydrofolate biosynthesis, GTP => THF (module M00126, complete in this genome)
(1) GTP => Formamidopyrimidine nucleoside triphosphate. GTP + H2O <=> Formamidopyrimidine nucleoside triphosphate (R00428, EC 3.5.4.16). Catalysed by GTP cyclohydrolase IA: M495_07320; GTP cyclohydrolase IB: M495_13110.
(2) Formamidopyrimidine nucleoside triphosphate => 2,5-Diaminopyrimidine nucleoside triphosphate. Formamidopyrimidine nucleoside triphosphate + H2O <=> 2,5-Diaminopyrimidine nucleoside triphosphate + Formate (R05046, EC 3.5.4.16). Catalysed by GTP cyclohydrolase IA: M495_07320; GTP cyclohydrolase IB: M495_13110.
(3) 2,5-Diaminopyrimidine nucleoside triphosphate <=> 2,5-Diamino-6-(5'-triphosphoryl-3',4'-trihydroxy-2'-oxopentyl)-amino-4-oxopyrimidine (R05048, EC 3.5.4.16). Catalysed by GTP cyclohydrolase IA: M495_07320; GTP cyclohydrolase IB: M495_13110.
(4) 2,5-Diamino-6-(5'-triphosphoryl-3',4'-trihydroxy-2'-oxopentyl)-amino-4-oxopyrimidine => 7,8-Dihydroneopterin 3'-triphosphate. 7,8-Dihydroneopterin 3'-triphosphate + H2O <=> 2,5-Diamino-6-(5'-triphosphoryl-3',4'-trihydroxy-2'-oxopentyl)-amino-4-oxopyrimidine (R04639, EC 3.5.4.16). Catalysed by GTP cyclohydrolase IA: M495_07320; GTP cyclohydrolase IB: M495_13110.
(5) 7,8-Dihydroneopterin 3'-triphosphate => Dihydroneopterin phosphate. 7,8-Dihydroneopterin 3'-triphosphate + H2O <=> Dihydroneopterin phosphate + Diphosphate (R04638, EC 3.6.1.67). Catalysed by dihydroneopterin triphosphate diphosphatase: nudB (M495_13960).
(6) Dihydroneopterin phosphate => 7,8-Dihydroneopterin. Reaction R04621.
  Alternative to steps 5-6: 7,8-Dihydroneopterin 3'-triphosphate => 7,8-Dihydroneopterin. 7,8-Dihydroneopterin 3'-triphosphate + 3 H2O <=> 7,8-Dihydroneopterin + 3 Orthophosphate (R04620, EC 3.1.3.1). Catalysed by alkaline phosphatase: M495_07200.
(7) 7,8-Dihydroneopterin => 6-(Hydroxymethyl)-7,8-dihydropterin. 7,8-Dihydroneopterin <=> Glycolaldehyde + 6-(Hydroxymethyl)-7,8-dihydropterin (R03504, EC 4.1.2.25). Catalysed by 7,8-dihydroneopterin aldolase/epimerase/oxygenase: folB (M495_21590).
(8) 6-(Hydroxymethyl)-7,8-dihydropterin => 6-Hydroxymethyl-7,8-dihydropterin diphosphate. ATP + 6-(Hydroxymethyl)-7,8-dihydropterin <=> AMP + 6-Hydroxymethyl-7,8-dihydropterin diphosphate (R03503, EC 2.7.6.3). Catalysed by 2-amino-4-hydroxy-6-hydroxymethyldihydropteridine diphosphokinase: M495_20815.
(9) From the product of step 7: 6-(Hydroxymethyl)-7,8-dihydropterin => Dihydropteroate. 6-(Hydroxymethyl)-7,8-dihydropterin + 4-Aminobenzoate <=> Dihydropteroate + H2O (R03066, EC 2.5.1.15). Catalysed by dihydropteroate synthase: folP (M495_01745).
(10) From the product of step 8: 6-Hydroxymethyl-7,8-dihydropterin diphosphate => Dihydropteroate. 6-Hydroxymethyl-7,8-dihydropterin diphosphate + 4-Aminobenzoate <=> Diphosphate + Dihydropteroate (R03067, EC 2.5.1.15). Catalysed by dihydropteroate synthase: folP.
(11) Dihydropteroate => Dihydrofolate. ATP + Dihydropteroate + L-Glutamate <=> ADP + Orthophosphate + Dihydrofolate (R02237, EC 6.3.2.12, 6.3.2.17). Catalysed by dihydrofolate synthase / folylpolyglutamate synthase: M495_17115.
(12) Dihydrofolate <=> Tetrahydrofolate. Tetrahydrofolate + NAD+ <=> Dihydrofolate + NADH + H+ (R00936, EC 1.5.1.3). Catalysed by dihydrofolate reductase: folA (M495_02960). Alternatively: Tetrahydrofolate + NADP+ <=> Dihydrofolate + NADPH + H+ (R00939, EC 1.5.1.3). Catalysed by dihydrofolate reductase: folA.

## Thiamine biosynthesis, prokaryotes, AIR (+ DXP/tyrosine) => TMP/TPP (module M00127, complete in this genome)
(1) Sulfur-carrier protein => Adenylyl-[sulfur-carrier protein]. Sulfur-carrier protein + ATP <=> Adenylyl-[sulfur-carrier protein] + Diphosphate (R07459, EC 2.7.7.73). Catalysed by sulfur carrier protein ThiS adenylyltransferase: M495_25105.
(2) Adenylyl-[sulfur-carrier protein] => Thiocarboxy-[sulfur-carrier protein]. [Enzyme]-S-sulfanylcysteine + Adenylyl-[sulfur-carrier protein] + Reduced acceptor <=> AMP + Thiocarboxy-[sulfur-carrier protein] + [Enzyme]-cysteine + Acceptor (R07461, EC 2.8.1.4). Catalysed by tRNA uracil 4-sulfurtransferase: M495_04630.
(3) New starting compound: L-Tyrosine => Iminoglycine. L-Tyrosine + S-Adenosyl-L-methionine + Reduced acceptor <=> Iminoglycine + 4-Cresol + 5'-Deoxyadenosine + L-Methionine + Acceptor (R10246, EC 4.1.99.19). Catalysed by 2-iminoacetate synthase: thiH (M495_25120).
(4) 1-Deoxy-D-xylulose 5-phosphate + Iminoglycine + Thiocarboxy-[sulfur-carrier protein] => 2-[(2R,5Z)-2-Carboxy-4-methylthiazol-5(2H)-ylidene]ethyl phosphate. 1-Deoxy-D-xylulose 5-phosphate + Iminoglycine + Thiocarboxy-[sulfur-carrier protein] <=> 2-[(2R,5Z)-2-Carboxy-4-methylthiazol-5(2H)-ylidene]ethyl phosphate + Sulfur-carrier protein + 2 H2O (R10247, EC 2.8.1.10). Catalysed by thiazole synthase: M495_25115.
(5) 2-[(2R,5Z)-2-Carboxy-4-methylthiazol-5(2H)-ylidene]ethyl phosphate => 2-(2-Carboxy-4-methylthiazol-5-yl)ethyl phosphate. Reaction R09977.
(6) New starting compound: Aminoimidazole ribotide => 4-Amino-2-methyl-5-(phosphooxymethyl)pyrimidine. Aminoimidazole ribotide + S-Adenosyl-L-methionine <=> 4-Amino-2-methyl-5-(phosphooxymethyl)pyrimidine + 5'-Deoxyadenosine + L-Methionine + Formate + CO (R03472, EC 4.1.99.17). Catalysed by phosphomethylpyrimidine synthase: M495_25095.
(7) 4-Amino-2-methyl-5-(phosphooxymethyl)pyrimidine => 4-Amino-5-hydroxymethyl-2-methylpyrimidine diphosphate. ATP + 4-Amino-2-methyl-5-(phosphooxymethyl)pyrimidine <=> ADP + 4-Amino-5-hydroxymethyl-2-methylpyrimidine diphosphate (R04509, EC 2.7.4.7). Catalysed by hydroxymethylpyrimidine/phosphomethylpyrimidine kinase: M495_18415.
(8) 4-Amino-5-hydroxymethyl-2-methylpyrimidine diphosphate + 2-(2-Carboxy-4-methylthiazol-5-yl)ethyl phosphate => Thiamin monophosphate. 4-Amino-5-hydroxymethyl-2-methylpyrimidine diphosphate + 2-(2-Carboxy-4-methylthiazol-5-yl)ethyl phosphate <=> Thiamin monophosphate + Diphosphate + CO2 (R10712, EC 2.5.1.3). Catalysed by thiamine-phosphate pyrophosphorylase: M495_25100.
(9) Thiamin monophosphate => Thiamin diphosphate. ATP + Thiamin monophosphate <=> ADP + Thiamin diphosphate (R00617, EC 2.7.4.16). Catalysed by thiamine-monophosphate kinase: M495_04600.

## NAD biosynthesis, aspartate => quinolinate => NAD (module M00115, complete in this genome)
(1) L-Aspartate => Iminoaspartate. L-Aspartate + Oxygen <=> Iminoaspartate + Hydrogen peroxide (R00481, EC 1.4.3.16). Catalysed by L-aspartate oxidase: M495_19190. Alternatively: L-Aspartate + NAD+ <=> Iminoaspartate + NADH + H+ (R07410, EC 1.4.1.21). Catalysed by aspartate dehydrogenase: M495_20670. Alternatively: L-Aspartate + NADP+ <=> Iminoaspartate + NADPH + H+ (R07407, EC 1.4.1.21). Catalysed by aspartate dehydrogenase: M495_20670.
(2) Iminoaspartate => Quinolinate. Quinolinate + 2 H2O + Orthophosphate <=> Iminoaspartate + Glycerone phosphate (R04292, EC 2.5.1.72). Catalysed by quinolinate synthase: M495_05805.
(3) Quinolinate => Nicotinate D-ribonucleotide. Nicotinate D-ribonucleotide + Diphosphate + CO2 <=> Quinolinate + 5-Phospho-alpha-D-ribose 1-diphosphate (R03348, EC 2.4.2.19). Catalysed by nicotinate-nucleotide pyrophosphorylase (carboxylating): M495_03255.
(4) Nicotinate D-ribonucleotide => Deamino-NAD+. ATP + Nicotinate D-ribonucleotide <=> Diphosphate + Deamino-NAD+ (R03005, EC 2.7.7.18). Catalysed by nicotinate-nucleotide adenylyltransferase: M495_05375.
(5) Deamino-NAD+ => NAD+. ATP + Deamino-NAD+ + L-Glutamine + H2O <=> AMP + Diphosphate + NAD+ + L-Glutamate (R00257, EC 6.3.5.1). Catalysed by NAD+ synthase (glutamine-hydrolysing): M495_18780.

## Pyridoxal phosphate biosynthesis, erythrose-4P => pyridoxal-P (module M00124, complete in this genome)
(1) D-Erythrose 4-phosphate <=> 4-Phospho-D-erythronate. D-Erythrose 4-phosphate + NAD+ + H2O <=> 4-Phospho-D-erythronate + NADH + H+ (R01825, EC 1.2.1.72). Catalysed by D-erythrose 4-phosphate dehydrogenase: gapA (M495_20600).
(2) 4-Phospho-D-erythronate <=> 2-Oxo-3-hydroxy-4-phosphobutanoate. 4-Phospho-D-erythronate + NAD+ <=> 2-Oxo-3-hydroxy-4-phosphobutanoate + NADH + H+ (R04210, EC 1.1.1.290). Catalysed by erythronate-4-phosphate dehydrogenase: M495_17140.
(3) 2-Oxo-3-hydroxy-4-phosphobutanoate <=> O-Phospho-4-hydroxy-L-threonine. O-Phospho-4-hydroxy-L-threonine + 2-Oxoglutarate <=> 2-Oxo-3-hydroxy-4-phosphobutanoate + L-Glutamate (R05085, EC 2.6.1.52). Catalysed by phosphoserine aminotransferase: M495_08040.
(4) O-Phospho-4-hydroxy-L-threonine => 2-Amino-3-oxo-4-phosphonooxybutyrate. O-Phospho-4-hydroxy-L-threonine + NAD+ <=> 2-Amino-3-oxo-4-phosphonooxybutyrate + NADH + H+ (R05681, EC 1.1.1.262). Catalysed by 4-hydroxythreonine-4-phosphate dehydrogenase: pdxA (M495_02985).
(5) 2-Amino-3-oxo-4-phosphonooxybutyrate => 3-Amino-2-oxopropyl phosphate. 2-Amino-3-oxo-4-phosphonooxybutyrate <=> 3-Amino-2-oxopropyl phosphate + CO2 (R07406, EC 1.1.1.262). Catalysed by 4-hydroxythreonine-4-phosphate dehydrogenase: pdxA.
(6) 3-Amino-2-oxopropyl phosphate => Pyridoxine phosphate. 3-Amino-2-oxopropyl phosphate + 1-Deoxy-D-xylulose 5-phosphate <=> Pyridoxine phosphate + Orthophosphate + 2 H2O (R05838, EC 2.6.99.2). Catalysed by pyridoxine 5-phosphate synthase: M495_19135.
(7) Pyridoxine phosphate => Pyridoxal phosphate. Pyridoxine phosphate + Oxygen <=> Hydrogen peroxide + Pyridoxal phosphate (R00278, EC 1.4.3.5). Catalysed by pyridoxamine 5'-phosphate oxidase: M495_11030.

## Pyrimidine ribonucleotide biosynthesis, UMP => UDP/UTP,CDP/CTP (module M00052, complete in this genome)
(1) UMP <=> UDP. ATP + UMP <=> ADP + UDP (R00158, EC 2.7.4.22). Catalysed by uridylate kinase: M495_19740.
(2) UDP <=> UTP. ATP + UDP <=> ADP + UTP (R00156, EC 2.7.4.6). Catalysed by nucleoside-diphosphate kinase: M495_18615.
(3) UTP => CTP. ATP + UTP + Ammonia <=> ADP + Orthophosphate + CTP (R00571, EC 6.3.4.2). Catalysed by CTP synthase: pyrG (M495_03335). Alternatively: ATP + UTP + L-Glutamine + H2O <=> ADP + Orthophosphate + CTP + L-Glutamate (R00573, EC 6.3.4.2). Catalysed by CTP synthase: pyrG.
(4) CTP <=> CDP. ATP + CDP <=> ADP + CTP (R00570, EC 2.7.4.6). Catalysed by nucleoside-diphosphate kinase: M495_18615.

## Pantothenate biosynthesis, valine/L-aspartate => pantothenate (module M00119, complete in this genome)
(1) L-Valine <=> 3-Methyl-2-oxobutanoic acid. L-Valine + 2-Oxoglutarate <=> 3-Methyl-2-oxobutanoic acid + L-Glutamate (R01214, EC 2.6.1.42). Catalysed by branched-chain amino acid aminotransferase: M495_23830.
(2) 3-Methyl-2-oxobutanoic acid => 2-Dehydropantoate. 5,10-Methylenetetrahydrofolate + 3-Methyl-2-oxobutanoic acid + H2O <=> Tetrahydrofolate + 2-Dehydropantoate (R01226, EC 2.1.2.11). Catalysed by 3-methyl-2-oxobutanoate hydroxymethyltransferase: panB (M495_20825).
(3) 2-Dehydropantoate => (R)-Pantoate. (R)-Pantoate + NADP+ <=> 2-Dehydropantoate + NADPH + H+ (R02472, EC 1.1.1.169). Catalysed by 2-dehydropantoate 2-reductase: M495_04640.
(4) New starting compound: L-Aspartate => beta-Alanine. L-Aspartate <=> beta-Alanine + CO2 (R00489, EC 4.1.1.11). Catalysed by aspartate 1-decarboxylase: M495_20835.
(5) (R)-Pantoate + beta-Alanine => Pantothenate. ATP + (R)-Pantoate + beta-Alanine <=> AMP + Diphosphate + Pantothenate (R02473, EC 6.3.2.1). Catalysed by pantoate--beta-alanine ligase: panC (M495_20830).

## Coenzyme A biosynthesis, pantothenate => CoA (module M00120, complete in this genome)
(1) Pantothenate => D-4'-Phosphopantothenate. ATP + Pantothenate <=> ADP + D-4'-Phosphopantothenate (R03018, EC 2.7.1.33). Catalysed by type I pantothenate kinase: M495_25220.
(2) D-4'-Phosphopantothenate => (R)-4'-Phosphopantothenoyl-L-cysteine. CTP + D-4'-Phosphopantothenate + L-Cysteine <=> CMP + Diphosphate + (R)-4'-Phosphopantothenoyl-L-cysteine (R04231, EC 6.3.2.5). Catalysed by phosphopantothenoylcysteine decarboxylase / phosphopantothenate---cysteine ligase: M495_24300.
(3) (R)-4'-Phosphopantothenoyl-L-cysteine => Pantetheine 4'-phosphate. (R)-4'-Phosphopantothenoyl-L-cysteine <=> Pantetheine 4'-phosphate + CO2 (R03269, EC 4.1.1.36). Catalysed by phosphopantothenoylcysteine decarboxylase / phosphopantothenate---cysteine ligase: M495_24300.
(4) Pantetheine 4'-phosphate => Dephospho-CoA. ATP + Pantetheine 4'-phosphate <=> Diphosphate + Dephospho-CoA (R03035, EC 2.7.7.3). Catalysed by pantetheine-phosphate adenylyltransferase: coaD (M495_24275).
(5) Dephospho-CoA => CoA. ATP + Dephospho-CoA <=> ADP + CoA (R00130, EC 2.7.1.24). Catalysed by dephospho-CoA kinase: M495_03230.

## Biotin biosynthesis, pimeloyl-ACP/CoA => biotin (module M00123, complete in this genome)
(1) Pimeloyl-[acyl-carrier protein] => 8-Amino-7-oxononanoate. Pimeloyl-[acyl-carrier protein] + L-Alanine <=> 8-Amino-7-oxononanoate + Acyl-carrier protein + CO2 (R10124, EC 2.3.1.47). Catalysed by 8-amino-7-oxononanoate synthase: M495_05955, M495_15860.
(2) New starting compound: Pimeloyl-CoA => 8-Amino-7-oxononanoate. Pimeloyl-CoA + L-Alanine <=> 8-Amino-7-oxononanoate + CoA + CO2 (R03210, EC 2.3.1.47). Catalysed by 8-amino-7-oxononanoate synthase: M495_05955, M495_15860.
(3) 8-Amino-7-oxononanoate => 7,8-Diaminononanoate. S-Adenosyl-L-methionine + 8-Amino-7-oxononanoate <=> S-Adenosyl-4-methylthio-2-oxobutanoate + 7,8-Diaminononanoate (R03231, EC 2.6.1.62). Catalysed by adenosylmethionine---8-amino-7-oxononanoate aminotransferase: M495_05945.
(4) 7,8-Diaminononanoate => Dethiobiotin. ATP + 7,8-Diaminononanoate + CO2 <=> ADP + Orthophosphate + Dethiobiotin (R03182, EC 6.3.3.3). Catalysed by dethiobiotin synthetase: bioD (M495_05965), M495_11365.
(5) Dethiobiotin => Biotin. Dethiobiotin + Sulfur donor + 2 S-Adenosyl-L-methionine + 2 e- + 2 H+ <=> Biotin + 2 L-Methionine + 2 5'-Deoxyadenosine (R01078, EC 2.8.1.6). Catalysed by biotin synthase: M495_05950.

## Molybdenum cofactor biosynthesis, GTP => molybdenum cofactor (module M00880, complete in this genome)
(1) GTP => (8S)-3',8-Cyclo-7,8-dihydroguanosine 5'-triphosphate. GTP + S-Adenosyl-L-methionine + Reduced acceptor <=> (8S)-3',8-Cyclo-7,8-dihydroguanosine 5'-triphosphate + 5'-Deoxyadenosine + L-Methionine + Acceptor (R09394, EC 4.1.99.22). Catalysed by GTP 3',8-cyclase: M495_05990.
(2) (8S)-3',8-Cyclo-7,8-dihydroguanosine 5'-triphosphate => Precursor Z. (8S)-3',8-Cyclo-7,8-dihydroguanosine 5'-triphosphate + H2O <=> Precursor Z + Diphosphate (R11372, EC 4.6.1.17). Catalysed by cyclic pyranopterin monophosphate synthase: moaC (M495_06000).
(3) Precursor Z => Molybdopterin. Precursor Z + 2 Thiocarboxy-[sulfur-carrier protein] <=> Molybdopterin + 2 Sulfur-carrier protein (R09395, EC 2.8.1.12). Catalysed by molybdopterin synthase catalytic subunit: moaE (M495_06010).
(4) Molybdopterin => Adenylated molybdopterin. ATP + Molybdopterin <=> Diphosphate + Adenylated molybdopterin (R09726, EC 2.7.7.75). Catalysed by molybdopterin adenylyltransferase: M495_05995; molybdopterin adenylyltransferase: mogA (M495_02805).
(5) Adenylated molybdopterin => Molybdoenzyme molybdenum cofactor. Adenylated molybdopterin + Molybdate <=> Molybdoenzyme molybdenum cofactor + AMP + H2O (R09735, EC 2.10.1.1). Catalysed by molybdopterin molybdotransferase: M495_07255.

## Adenine ribonucleotide biosynthesis, IMP => ADP,ATP (module M00049, complete in this genome)
(1) IMP => N6-(1,2-Dicarboxyethyl)-AMP. GTP + IMP + L-Aspartate <=> GDP + Orthophosphate + N6-(1,2-Dicarboxyethyl)-AMP (R01135, EC 6.3.4.4). Catalysed by adenylosuccinate synthase: M495_01505.
(2) N6-(1,2-Dicarboxyethyl)-AMP => AMP. N6-(1,2-Dicarboxyethyl)-AMP <=> Fumarate + AMP (R01083, EC 4.3.2.2). Catalysed by adenylosuccinate lyase: M495_09890.
(3) AMP => ADP. ATP + AMP <=> 2 ADP (R00127, EC 2.7.4.3). Catalysed by adenylate kinase: adk (M495_04940).
(4) ADP => ATP. ATP + NDP <=> ADP + Nucleoside triphosphate (R00331, EC 2.7.4.6). Catalysed by nucleoside-diphosphate kinase: M495_18615.
